Starch and sucrose metabolism in Prevotella denticola F0289
Subsystem of 767031.3 (emmamglass/PATHGENN), a genome-scale metabolic model of Prevotella denticola F0289. It holds 11 reactions and 18 genes.
The model file names no subsystems; reactions are grouped by the subsystem or pathway that their identifiers have in BiGG, VMH, KEGG or MetaCyc, so a group may be only a fragment of its pathway.
Gene identifiers with a prefix, such as bcac:CGC64_02485, appear to be sequence matches in KEGG and can belong to other species.

1. maltose glucohydrolase, EC 3.2.1.20
   Maltose + H2O <-> 2 ALPHA-D-GLUCOSE  (cytosol)
   Genes: bcac:CGC64_02485 or pdn:HMPREF9137_0994

2. R06088, EC 3.2.1.20, 3.2.1.26, 3.2.1.48
   H2O + Sucrose <-> FRUCTOSE + ALPHA-D-GLUCOSE  (cytosol)
   Genes: bcac:CGC64_02485 or pdn:HMPREF9137_0671 or pdn:HMPREF9137_0994 or pdn:HMPREF9137_0665

3. Hexokinase, EC 2.7.1.1, 2.7.1.4
   ATP + FRUCTOSE <-> ADP + H+ + 6-O-phosphonato-beta-D-fructofuranose  (cytosol)
   Genes: pdn:HMPREF9137_0678 or pdn:HMPREF9137_0674

4. 1,4-alpha-D-Glucan:orthophosphate alpha-D-glucosyltransferase, EC 2.4.1.1
   Glucose-1-phosphate + Amylose <-> Starch + Phosphate  (cytosol)
   Genes: osp:Odosp_0296 or pdn:HMPREF9137_0463 or pdn:HMPREF9137_0726 or pdn:HMPREF9137_0724

5. Beta-Fructofuranosidase, EC 3.2.1.26
   6-Phosphosucrose + H2O <-> D-glucose-6-phosphate + D-Fructose  (cytosol)
   Genes: pdn:HMPREF9137_0671 or pdn:HMPREF9137_0665

6. Maltose alpha-D-glucosylmutase, EC 5.4.99.16
   Maltose <-> TRHL  (cytosol)
   Genes: pdn:HMPREF9137_0421 or pdn:HMPREF9137_1000

7. Alpha,Alpha-Trehalase (Vacuolar), EC 3.2.1.28
   H2O + TRHL <-> 2 D-Glucose  (cytosol)
   Genes: pdn:HMPREF9137_0991

8. D-Glucoside glucohydrolase, EC 3.2.1.21
   D-Glucoside + H2O <-> ROH + D-Glucose  (cytosol)
   Genes: pdn:HMPREF9137_1998 or pary:A4V02_09075

9. beta-D-Glucose 1-phosphate 1,6-phosphomutase, EC 5.4.2.6
   beta-D-Glucose 1-phosphate <-> beta-D-Glucose 6-phosphate  (cytosol)
   Genes: pdn:HMPREF9137_1697 or pdt:Prede_0647

10. Cellobiose Glucohydrolase, EC 3.2.1.21
   CELB + H2O <-> 2 beta-D-Glucose  (cytosol)
   Genes: pdn:HMPREF9137_1998 or pary:A4V02_09075

11. Udp-Glucuronate Decarboxylase, EC 4.1.1.35
   H+ + UDPglucuronate -> UDP-xylose + CO2  (cytosol)
   Genes: pdn:HMPREF9137_0806

Genes: bcac:CGC64_02485, pdn:HMPREF9137_0994, pdn:HMPREF9137_0671, pdn:HMPREF9137_0665, osp:Odosp_0296, pdn:HMPREF9137_0463, pdn:HMPREF9137_0726, pdn:HMPREF9137_0724, pdn:HMPREF9137_0421, pdn:HMPREF9137_1000, pdn:HMPREF9137_1697, pdt:Prede_0647, pdn:HMPREF9137_1998, pary:A4V02_09075, pdn:HMPREF9137_0806, pdn:HMPREF9137_0991, pdn:HMPREF9137_0678, pdn:HMPREF9137_0674